D-Glutamine and D-glutamate metabolism in Ralstonia solanacearum (strain Po82)
Subsystem of Path2Models BMID000000142090, a genome-scale metabolic model of Ralstonia solanacearum (strain Po82). It holds 7 reactions and 10 genes.
The model assigns no subsystems; reactions are grouped by the KEGG pathway of their KEGG reaction, so a group may be only a fragment of its pathway. Arrows are two-way because the pipeline did not curate directions.

- H2O + L-glutamine zwitterion <-> NH4(+) + L-glutamate in the intracellular. L-Glutamine amidohydrolase (EC 1.4.1.13, 1.4.7.1, 3.5.1.2, 3.5.1.38, 4.3.3.6, 6.3.5.4, 6.3.5.5), encoded by RSPO_m00865 or RSPO_c02104.
- H2O + NAD(+) + L-glutamate <-> H(+) + NADH(2-) + NH4(+) + 2-oxoglutarate in the intracellular. L-glutamate:NAD+ oxidoreductase (deaminating) (EC 1.4.1.2, 1.4.1.3, 1.4.1.4), encoded by RSPO_m00996 or RSPO_c02914 or RSPO_c00535 or RSPO_c00536 or RSPO_m00774.
- H2O + NADP(+) + L-glutamate <-> H(+) + NH4(+) + 2-oxoglutarate + NADPH in the intracellular. L-Glutamate:NADP+ oxidoreductase (deaminating) (EC 1.4.1.13, 1.4.1.2, 1.4.1.3, 1.4.1.4), encoded by RSPO_c02914 or RSPO_c00535 or RSPO_c00536 or RSPO_m00774 or RSPO_m00996.
- NH4(+) + D-glutamate <-> D-glutamine + H2O in the intracellular. D-Glutamine amidohydrolase (EC 3.5.1.2, 3.5.1.35, 3.5.1.38), encoded by RSPO_m00865.
- L-glutamate <-> D-glutamate in the intracellular. glutamate racemase (EC 5.1.1.3), encoded by RSPO_c01483.
- H(+) + ADP + phosphate + UDP-N-acetylmuramoyl-L-alanyl-D-glutamate(4-) <-> UDP-N-acetylmuramoyl-L-alaninate(3-) + ATP + D-glutamate in the intracellular. UDP-N-acetylmuramoyl-L-alanine:D-glutamate ligase(ADP-forming) (EC 6.3.2.9), encoded by RSPO_c00662.
- H(+) + UDP-N-acetylmuramoyl-L-alaninate(3-) + ADP + phosphate <-> ATP + L-alanine zwitterion + UDP-N-acetyl-alpha-D-muramate in the intracellular. UDP-N-acetylmuramate:L-alanine ligase (ADP-forming) (EC 6.3.2.8), encoded by RSPO_c00665.